One subsystem of blankName (saracardoso/Metabolic_Models), a genome-scale metabolic model of Homo sapiens: 32 reactions and 48 genes.

- isocitrate + NADP+ => AKG + CO2 + NADPH in the peroxisome. MAR00712 (EC 1.1.1.42), encoded by IDH1 or IDH2. PMID 15173171, 10521434.
- 2 ferricytochrome B5 + NADH <=> 2 ferrocytochrome B5 + H+ + NAD+ in the cytosol. MAR03992 (EC 1.6.2.2), encoded by CYB5R4 or CYB5R3 or CYB5R1 or CYB5R2 or CYB5R5. PMID 2500149, 6841358, 7294831, 8143727.
- 3-hydroxyanthranilate + O2 => 2-amino-3-carboxymuconate semialdehyde + H+ in the cytosol. MAR04228 (EC 1.13.11.6), encoded by HAAO. PMID 12007609.
- H2O + NAD+ => AMP + 2 H+ + nicotinamide D-ribonucleotide in the cytosol. MAR04263 (EC 3.6.1.22), encoded by NUDT12.
- H2O + nicotinamide D-ribonucleotide => H+ + NH3 + nicotinate ribonucleotide in the cytosol. MAR04259 (EC 3.5.1.42), no gene assigned. PMID 7021549.
- H2O + nicotinate ribonucleotide => nicotinate D-ribonucleoside + Pi in the cytosol. MAR04252 (EC 3.1.3.5), encoded by ACP3 or NT5C2 or NT5C1A or NT5C3A or NT5C or NT5E or NT5C3B or RBAK or NT5C1B or NT5M or NT5C1B-RDH14. PMID 11690631, 17405878, 6284244, 7999131.
- ATP + nicotinate D-ribonucleoside => ADP + H+ + nicotinate ribonucleotide in the cytosol. MAR04253, encoded by NMRK2 or NMRK1.
- H+ + nicotinate + PRPP <=> nicotinate ribonucleotide + PPi in the cytosol. MAR04254 (EC 2.4.2.11), encoded by NAPRT. PMID 17604275.
- ATP + H+ + nicotinate ribonucleotide <=> deamido-NAD + PPi in the cytosol. MAR04257 (EC 2.7.7.1, 2.7.7.18), encoded by NMNAT2 or NMNAT3 or NMNAT1.
- deamido-NAD + H2O => AMP + 2 H+ + nicotinate ribonucleotide in the cytosol. MAR04255 (EC 3.6.1.22, 3.6.1.9), encoded by NUDT12 or ENPP3 or ENPP1. PMID 11579996, 11946484.
- ATP + deamido-NAD + glutamine + H2O => AMP + glutamate + H+ + NAD+ + PPi in the cytosol. MAR04260 (EC 6.3.5.1), encoded by NADSYN1. PMID 11947665, 12547821, 2107886.
- ATP + deamido-NAD + NH3 => AMP + NAD+ + PPi in the cytosol. MAR04261 (EC 6.3.5.1), encoded by NADSYN1.
- nicotinate D-ribonucleoside + Pi => H+ + nicotinate + ribose-1-phosphate in the cytosol. MAR04662 (EC 2.4.2.1), encoded by PNP. PMID 2301, 37803.
- H+ + nicotinamide + ribose-1-phosphate <=> nicotinamide ribonucleoside + Pi in the cytosol. MAR08791 (EC 2.4.2.1), encoded by PNP.
- ATP + nicotinamide ribonucleoside => ADP + H+ + nicotinamide D-ribonucleotide in the cytosol. MAR04265 (EC 2.7.1.22), encoded by NMRK2 or NMRK1.
- nicotinamide D-ribonucleotide + PPi <=> H+ + nicotinamide + PRPP in the cytosol. MAR04262 (EC 2.4.2.12), encoded by NAMPT. PMID 12555668, 1443581, 14612543, 4344987, 6176238.
- nicotinamide + SAM => 1-methylnicotinamide + SAH in the cytosol. MAR07676 (EC 2.1.1.1), encoded by NNMT.
- 2 H+ + PRPP + quinolinate => CO2 + nicotinate ribonucleotide + PPi in the cytosol. MAR04251 (EC 2.4.2.19), encoded by QPRT. PMID 17868694.
- H2O + nicotinamide D-ribonucleotide => nicotinamide ribonucleoside + Pi in the cytosol. MAR04264 (EC 3.1.3.5), encoded by ACP3 or NT5C2 or NT5C1A or NT5C3A or NT5C or NT5E or NT5C3B or NT5C1B or NT5M or NT5C1B-RDH14.
- ATP + H+ + nicotinamide D-ribonucleotide => NAD+ + PPi in the cytosol. Nicotinamide-Nucleotide Adenylyltransferase (EC 2.7.4.6), encoded by NMNAT2 or NMNAT3.
- ATP + H+ + nicotinamide D-ribonucleotide => NAD+ + PPi in the mitochondria. MAR04267 (EC 2.7.7.1), encoded by NMNAT2 or NMNAT3 or NMNAT1.
- ATP + NAD+ => ADP + H+ + NADP+ in the cytosol. MAR04269 (EC 2.7.1.23), encoded by NADK or NADK2. PMID 11594753.
- H2O + NADP+ => NAD+ + Pi in the cytosol. MAR04270 (EC 3.1.3.2), encoded by ACP3 or ACP5 or ACP4 or ACP1 or PXYLP1 or ACP6 or ACP7.
- ATP + H+ + nicotinate ribonucleotide <=> deamido-NAD + PPi in the nucleus. MAR04276 (EC 2.7.7.1), encoded by NMNAT1.
- ATP + deamido-NAD + NH3 => AMP + NAD+ + PPi in the nucleus. MAR04278 (EC 6.3.5.1), encoded by NADSYN1.
- H2O + NAD+ => ADP-ribose + H+ + nicotinamide in the extracellular. MAR07142 (EC 3.2.2.5), encoded by CD38 or BST1.
- H2O + NAD+ => ADP-ribose + H+ + nicotinamide in the cytosol. MAR07143 (EC 3.2.2.5), encoded by CD38 or BST1.
- [protein]-L-arginine + NAD+ => [protein]-omega-N-(ADP-D-ribosyl)-L-arginine + H+ + nicotinamide in the cytosol. MAR07623 (EC 2.4.2.31), encoded by SIRT6 or ART4 or ART1 or ART3 or ART5.
- [protein]-L-arginine + H2O + NAD+ => [protein] + H+ + N(omega)-(ADP-D-ribosyl)-L-arginine + nicotinamide in the cytosol. MAR07625 (EC 2.4.2.31), encoded by SIRT6 or ART4 or ART1 or ART3 or ART5.
- H2O + NADP+ => ADP-ribose-2-phosphate + H+ + nicotinamide in the cytosol. MAR07627 (EC 3.2.2.5), encoded by CD38 or BST1.
- H2O + NADP+ => ADP-ribose-2-phosphate + H+ + nicotinamide in the extracellular. MAR08788 (EC 3.2.2.5), encoded by CD38 or BST1.
- ATP + H+ + nicotinamide D-ribonucleotide => NAD+ + PPi in the nucleus. MAR08790 (EC 2.7.7.1), encoded by NMNAT1.

Subsystem: Nicotinate and nicotinamide metabolism